A KEGG organism pathway
Organism: Helicobacter pylori oki673 (Prokaryotes > Bacteria > Campylobacterota > Helicobacter)
Derived from the reference map by orthology, which does not show that the pathway is active here.

[Reaction sequence 1]
1) Oxaloacetate + Acetyl-CoA <=> Citrate. Citrate + CoA <=> Acetyl-CoA + H2O + Oxaloacetate (R00351, EC 2.3.3.1). Catalysed by citrate synthase: gltA (HPOKI673_07890).
2) Citrate <=> Isocitrate. Citrate <=> cis-Aconitate + H2O (R01325, EC 4.2.1.3). Catalysed by aconitate hydratase 2 / 2-methylisocitrate dehydratase: HPOKI673_03945. Then: Isocitrate <=> cis-Aconitate + H2O (R01900, EC 4.2.1.3). Catalysed by aconitate hydratase 2 / 2-methylisocitrate dehydratase: HPOKI673_03945. Alternatively: Citrate <=> Isocitrate (R01324, EC 4.2.1.3). Catalysed by aconitate hydratase 2 / 2-methylisocitrate dehydratase: HPOKI673_03945.
3) Isocitrate => 2-Oxoglutarate. Isocitrate + NADP+ <=> Oxalosuccinate + NADPH + H+ (R01899, EC 1.1.1.42). Catalysed by isocitrate dehydrogenase: HPOKI673_07885. Then: Oxalosuccinate <=> 2-Oxoglutarate + CO2 (R00268, EC 1.1.1.42). Catalysed by isocitrate dehydrogenase: HPOKI673_07885. Alternatively: Isocitrate + NADP+ <=> 2-Oxoglutarate + CO2 + NADPH + H+ (R00267, EC 1.1.1.42). Catalysed by isocitrate dehydrogenase: HPOKI673_07885.

[Reaction sequence 2 (genes listed for only part of it)]
1) Acetyl-CoA + Oxaloacetate <=> Citrate. Reaction R00351 (gltA), as in step 1 of reaction sequence 1.
2) Citrate <=> Isocitrate. Reaction R01325 (HPOKI673_03945), as in step 2 of reaction sequence 1. Then: Reaction R01900 (HPOKI673_03945), as in step 2 of reaction sequence 1. Alternatively: Reaction R01324 (HPOKI673_03945), as in step 2 of reaction sequence 1.
3) Isocitrate => 2-Oxoglutarate. Reaction R01899 (HPOKI673_07885), as in step 3 of reaction sequence 1. Then: Reaction R00268 (HPOKI673_07885), as in step 3 of reaction sequence 1. Alternatively: Reaction R00267 (HPOKI673_07885), as in step 3 of reaction sequence 1.
4) 2-Oxoglutarate + Enzyme N6-(lipoyl)lysine => [Dihydrolipoyllysine-residue succinyltransferase] S-succinyldihydrolipoyllysine. Reaction R00621 then R03316 or R01700. No gene is listed for this step.
5) [Dihydrolipoyllysine-residue succinyltransferase] S-succinyldihydrolipoyllysine <=> Succinyl-CoA + Enzyme N6-(dihydrolipoyl)lysine. Reaction R02570. No gene is listed for this step.
6) Enzyme N6-(dihydrolipoyl)lysine <=> Enzyme N6-(lipoyl)lysine. Reaction R07618. No gene is listed for this step.
  Alternative to steps 4-5: 2-Oxoglutarate <=> Succinyl-CoA. 2 Reduced ferredoxin + Succinyl-CoA + CO2 + 2 H+ <=> 2 Oxidized ferredoxin + 2-Oxoglutarate + CoA (R01197, EC 1.2.7.11, 1.2.7.3). Catalysed by 2-oxoglutarate/2-oxoacid ferredoxin oxidoreductase subunit alpha: HPOKI673_03000; 2-oxoglutarate/2-oxoacid ferredoxin oxidoreductase subunit beta: HPOKI673_03005; 2-oxoglutarate ferredoxin oxidoreductase subunit delta: HPOKI673_02995; 2-oxoglutarate ferredoxin oxidoreductase subunit gamma: oorC (HPOKI673_03010).
7) Succinyl-CoA <=> Succinate. Reaction R00405 or R00432 or R00727 or R10343. No gene is listed for this step.
8) Succinate <=> Fumarate. Quinone + Succinate <=> Hydroquinone + Fumarate (R02164, EC 1.3.5.1). Catalysed by succinate dehydrogenase flavoprotein subunit: HPOKI673_01035; succinate dehydrogenase iron-sulfur subunit: frdB (HPOKI673_01030); succinate dehydrogenase subunit C: HPOKI673_01040.
9) Fumarate <=> (S)-Malate. (S)-Malate <=> Fumarate + H2O (R01082, EC 4.2.1.2). Catalysed by fumarate hydratase, class II: fumC (HPOKI673_06685).
10) (S)-Malate => Oxaloacetate. (S)-Malate + Quinone <=> Oxaloacetate + Hydroquinone (R00361, EC 1.1.5.4). Catalysed by malate dehydrogenase (quinone): HPOKI673_00505.

[Further reactions]
  Pyruvate <=> Acetyl-CoA. 2 Reduced ferredoxin + Acetyl-CoA + CO2 + 2 H+ <=> 2 Oxidized ferredoxin + Pyruvate + CoA (R01196, EC 1.2.7.1, 1.2.7.11). Catalysed by pyruvate ferredoxin oxidoreductase alpha subunit: porA (HPOKI673_05515); pyruvate ferredoxin oxidoreductase beta subunit: HPOKI673_05520; pyruvate ferredoxin oxidoreductase delta subunit: porD (HPOKI673_05510); pyruvate ferredoxin oxidoreductase gamma subunit: porC (HPOKI673_05505); 2-oxoglutarate/2-oxoacid ferredoxin oxidoreductase subunit alpha: HPOKI673_03000; 2-oxoglutarate/2-oxoacid ferredoxin oxidoreductase subunit beta: HPOKI673_03005.

[Compounds on the reference map, across all species]
Pyruvate; Acetyl-CoA; 2-Oxoglutarate; Oxaloacetate; Succinate; Thiamin diphosphate; Phosphoenolpyruvate; Succinyl-CoA; Fumarate; (S)-Malate; Citrate; Isocitrate; cis-Aconitate; 2-(alpha-Hydroxyethyl)thiamine diphosphate; Oxalosuccinate; 3-Carboxy-1-hydroxypropyl-ThPP; Enzyme N6-(lipoyl)lysine; Enzyme N6-(dihydrolipoyl)lysine; [Dihydrolipoyllysine-residue succinyltransferase] S-succinyldihydrolipoyllysine; [Dihydrolipoyllysine-residue acetyltransferase] S-acetyldihydrolipoyllysine

The pathway described above: Citrate cycle (TCA cycle) - Helicobacter pylori oki673
KEGG pathway hpyg00020
Class: Metabolism > Carbohydrate metabolism

The citrate cycle (TCA cycle, Krebs cycle) is an important aerobic pathway for the final steps of the oxidation of carbohydrates and fatty acids. The cycle starts with acetyl-CoA, the activated form of acetate, derived from glycolysis and pyruvate oxidation for carbohydrates and from beta oxidation of fatty acids. The two-carbon acetyl group in acetyl-CoA is transferred to the four-carbon compound of oxaloacetate to form the six-carbon compound of citrate. In a series of reactions two carbons in citrate are oxidized to CO2 and the reaction pathway supplies NADH for use in the oxidative phosphorylation and other metabolic processes. The pathway also supplies important precursor metabolites including 2-oxoglutarate. At the end of the cycle the remaining four-carbon part is transformed back to oxaloacetate. According to the genome sequence data, many organisms seem to lack genes for the full cycle, but contain genes for specific segments.

[Modules complete in this genome]
  Citrate cycle, first carbon oxidation, oxaloacetate => 2-oxoglutarate (M00010)
  Pyruvate oxidation, pyruvate => acetyl-CoA (M00307)

[Related pathways]
  Glycolysis / Gluconeogenesis; Fatty acid biosynthesis; Fatty acid degradation; Oxidative phosphorylation; Arginine biosynthesis; Alanine, aspartate and glutamate metabolism; Valine, leucine and isoleucine degradation; D-Amino acid metabolism; Glyoxylate and dicarboxylate metabolism
